Glyoxylate and dicarboxylate metabolism in Lancefieldella rimae ATCC 49626
Subsystem of 553184.4 (emmamglass/ProbioticsAndWomensHealth), a genome-scale metabolic model of Lancefieldella rimae ATCC 49626. It holds 4 reactions and 5 genes.
The model file names no subsystems; reactions are grouped by the subsystem or pathway that their identifiers have in BiGG, VMH, KEGG or MetaCyc, so a group may be only a fragment of its pathway.
Identifiers like apv:Apar_0414 are KEGG genes, often of other species, which seem to stand in for this genome's matching genes.

1. Phosphoglycolate Phosphatase, Glyoxysomal (rxn35247_c), EC 3.1.3.18
   2-Phosphoglycolate + H2O → Glycolate + Phosphate  (cytosol)
   Genes: apv:Apar_0414 or apv:Apar_0886

2. 2-Keto-4-Hydroxyglutaric Aldolase (rxn18964_c), EC 4.1.3.16, 4.1.3.42
   4-Hydroxy-2-oxoglutarate ⇌ Glyoxalate + Pyruvate  (cytosol)
   Genes: gfe:Gferi_08680 or erd:G7062_10110

3. 3-Oxalomalate Glyoxylate-Lyase (Oxaloacetate-Forming) (rxn00334_c), EC 4.1.3.13
   3-Oxalomalate ⇌ Oxaloacetate + Glyoxalate  (cytosol)

4. Aminomethyltransferase (rxn19763_c), EC 1.4.4.2, 1.8.1.4, 2.1.2.10
   NAD + Glycine + Tetrahydrofolate ⇌ NADH + CO2 + NH3 + 5-10-Methylenetetrahydrofolate  (cytosol)
   Genes: ols:Olsu_0937

Genes: apv:Apar_0414, apv:Apar_0886, gfe:Gferi_08680, erd:G7062_10110, ols:Olsu_0937